One subsystem of KBase model GCF_000471025.2, a genome-scale metabolic model of Chlamydia gallinacea 08-1274/3: 5 reactions.
The model file names no subsystems; reactions are grouped by the subsystem or pathway that their identifiers have in BiGG, VMH, KEGG or MetaCyc, so a group may be only a fragment of its pathway.

reaction | equation | compartment | EC | gene rule | PMID
nitrite Reductase (Ubiquinole-8, periplasm) | 2 H2O + NH3 + 3 Ubiquinone-8 -> 2 H+ + Nitrite + 3 Ubiquinol-8 | cytosol | - | - | -
Ammonia:ferredoxin oxidoreductase | 8 H+ + Nitrite + 6 Reducedferredoxin -> 2 H2O + NH3 + 6 Oxidizedferredoxin | cytosol | 1.7.7.1 | - | -
reduced ferredoxin:dinitrogen oxidoreductase (ATP-hydrolysing) | 16 ADP + 16 Phosphate + 2 NH3 + 6 H+ + 8 Oxidizedferredoxin + H2 -> 16 H2O + 16 ATP + N2 + 8 Reducedferredoxin | cytosol | 1.18.6.1 | - | -
nitrous-oxide:NAD+ oxidoreductase | H2O + NAD + Nitrous oxide -> NADH + H+ + 2 NO | cytosol | 1.7.1.14 | - | -
nitric-oxide:ferricytochrome-c oxidoreductase | H2O + Cytochrome c3+ + NO -> 2 H+ + Nitrite + Cytochrome c2+ | cytosol | 1.7.2.1 | - | -

Subsystem: Nitrogen metabolism